Carbon fixation in photosynthetic organisms in Clostridium saccharolyticum (strain ATCC 35040 / DSM 2544 / NRCC 2533 / WM1)
Subsystem of Path2Models BMID000000141057, a genome-scale metabolic model of Clostridium saccharolyticum (strain ATCC 35040 / DSM 2544 / NRCC 2533 / WM1). It holds 21 reactions and 40 genes.
The model assigns no subsystems; reactions are grouped by the KEGG pathway of their KEGG reaction, so a group may be only a fragment of its pathway. Arrows are two-way because the pipeline did not curate directions.

1. D-fructose-1,6-bisphosphate D-glyceraldehyde-3-phosphate-lyase (glycerone-phosphate-forming), EC 4.1.2.13
   D-fructofuranose 1,6-bisphosphate(4-) <=> D-glyceraldehyde 3-phosphate + glycerone phosphate  (intracellular)
   Genes: Closa_0465 or Closa_0607 or Closa_1232 or Closa_3033 or Closa_3967 or MetaCyc_GHTP_488_MONOMER
   KEGG R01068, R01070

2. D-glyceraldehyde-3-phosphate:NAD+ oxidoreductase (phosphorylating), EC 1.2.1.12, 1.2.1.13, 1.2.1.59
   H(+) + NADH(2-) + 3-phosphonato-D-glyceroyl phosphate(4-) <=> D-glyceraldehyde 3-phosphate + NAD(+) + phosphate  (intracellular)
   Genes: Closa_0829 or MetaCyc_GHTP_875_MONOMER
   KEGG R01061

3. D-glyceraldehyde-3-phosphate aldose-ketose-isomerase, EC 5.3.1.1
   glycerone phosphate <=> D-glyceraldehyde 3-phosphate  (intracellular)
   Genes: Closa_0831 or MetaCyc_GHTP_877_MONOMER
   KEGG R01015

4. Sedoheptulose-7-phosphate:D-glyceraldehyde-3-phosphate glycolaldehyde transferase, EC 2.2.1.1
   sedoheptulose 7-phosphate(2-) + D-glyceraldehyde 3-phosphate <=> D-xylulose 5-phosphate(2-) + D-ribose 5-phosphate  (intracellular)
   Genes: Closa_0051 or Closa_0052 or Closa_0072 or Closa_4115 or Closa_4116 or MetaCyc_GHTP_62_MONOMER or MetaCyc_GHTP_63_MONOMER or MetaCyc_GHTP_83_MONOMER or MetaCyc_GHTP_4199_MONOMER or MetaCyc_GHTP_4200_MONOMER
   KEGG R01641

5. D-ribose-5-phosphate aldose-ketose-isomerase, EC 5.3.1.20, 5.3.1.6
   D-ribulose 5-phosphate(2-) <=> D-ribose 5-phosphate  (intracellular)
   Genes: Closa_3892 or MetaCyc_GHTP_3971_MONOMER
   KEGG R01056

6. D-Ribulose-5-phosphate 3-epimerase, EC 5.1.3.1
   D-xylulose 5-phosphate(2-) <=> D-ribulose 5-phosphate(2-)  (intracellular)
   Genes: Closa_2118 or MetaCyc_GHTP_2177_MONOMER
   KEGG R01529

7. D-Fructose 6-phosphate:D-glyceraldehyde-3-phosphate glycolaldehyde transferase, EC 2.2.1.1
   D-xylulose 5-phosphate(2-) + D-erythrose 4-phosphate(2-) <=> D-glyceraldehyde 3-phosphate + beta-D-fructofuranose 6-phosphate(2-)  (intracellular)
   Genes: Closa_0051 or Closa_0052 or Closa_0072 or Closa_4115 or Closa_4116 or MetaCyc_GHTP_62_MONOMER or MetaCyc_GHTP_63_MONOMER or MetaCyc_GHTP_83_MONOMER or MetaCyc_GHTP_4199_MONOMER or MetaCyc_GHTP_4200_MONOMER
   KEGG R01067, R01830

8. D-glyceraldehyde-3-phosphate:NADP+ oxidoreductase (phosphorylating), EC 1.2.1.13, 1.2.1.59
   H(+) + 3-phosphonato-D-glyceroyl phosphate(4-) + NADPH <=> NADP(+) + D-glyceraldehyde 3-phosphate + phosphate  (intracellular)
   Genes: Closa_0829
   KEGG R01063

9. D-Xylulose 5-phosphate D-glyceraldehyde-3-phosphate-lyase (adding phosphate; acetyl-phosphate-forming), EC 4.1.2.22, 4.1.2.9
   H2O + acetyl phosphate(2-) + D-glyceraldehyde 3-phosphate <=> D-xylulose 5-phosphate(2-) + phosphate  (intracellular)
   KEGG R01621

10. (S)-Malate:NADP+ oxidoreductase(oxaloacetate-decarboxylating), EC 1.1.1.38, 1.1.1.39, 1.1.1.40, 4.1.1.3
   CO(2) + pyruvate + NADPH <=> NADP(+) + (S)-malate  (intracellular)
   Genes: MetaCyc_GHTP_3151_MONOMER
   KEGG R00216

11. (S)-malate:NAD+ oxidoreductase (decarboxylating), EC 1.1.1.38, 1.1.1.39, 1.1.1.40, 4.1.1.3
   NAD(+) + (S)-malate <=> NADH(2-) + CO(2) + pyruvate  (intracellular)
   Genes: Closa_2356 or MetaCyc_GHTP_3151_MONOMER
   KEGG R00214

12. ATP:oxaloacetate carboxy-lyase (transphosphorylating;phosphoenolpyruvate-forming), EC 4.1.1.49
   CO(2) + ADP + phosphoenolpyruvate <=> ATP + oxaloacetate  (intracellular)
   Genes: Closa_2199 or MetaCyc_GHTP_2259_MONOMER
   KEGG R00341

13. L-Aspartate:2-oxoglutarate aminotransferase, EC 2.6.1.1
   oxaloacetate + L-glutamate <=> 2-oxoglutarate + L-aspartate(1-)  (intracellular)
   Genes: Closa_1261 or Closa_2622
   KEGG R00355

14. L-Alanine:2-oxoglutarate aminotransferase, EC 2.6.1.2
   pyruvate + L-glutamate <=> 2-oxoglutarate + L-alanine zwitterion  (intracellular)
   Genes: Closa_2622 or Closa_1261
   KEGG R00258

15. phosphate:oxaloacetate carboxy-lyase (adding phosphate;phosphoenolpyruvate-forming), EC 4.1.1.31
   H(+) + oxaloacetate + phosphate <=> CO(2) + H2O + phosphoenolpyruvate  (intracellular)
   Genes: Closa_2199
   KEGG R00345

16. ATP:pyruvate,phosphate phosphotransferase, EC 2.7.9.1
   pyruvate + ATP + phosphate <=> H(+) + diphosphate(3-) + AMP + phosphoenolpyruvate  (intracellular)
   Genes: Closa_0915 or MetaCyc_GHTP_961_MONOMER
   KEGG R00206

17. (S)-malate:NADP+ oxidoreductase, EC 1.1.1.299, 1.1.1.82
   H(+) + oxaloacetate + NADPH <=> NADP(+) + (S)-malate  (intracellular)
   Genes: MetaCyc_GHTP_3151_MONOMER
   KEGG R00343

18. (S)-malate:NAD+ oxidoreductase, EC 1.1.1.299, 1.1.1.37, 1.1.1.38
   H(+) + NADH(2-) + oxaloacetate <=> NAD(+) + (S)-malate  (intracellular)
   KEGG R00342

19. D-Fructose-1,6-bisphosphate 1-phosphohydrolase, EC 3.1.3.11
   H2O + D-fructofuranose 1,6-bisphosphate(4-) <=> beta-D-fructofuranose 6-phosphate(2-) + phosphate  (intracellular)
   Genes: Closa_0685 or Closa_0173 or Closa_0608 or Closa_1090 or Closa_2274 or MetaCyc_GHTP_722_MONOMER
   KEGG R00762, R04780

20. Sedoheptulose 1,7-bisphosphate D-glyceraldehyde-3-phosphate-lyase, EC 4.1.2.-, 4.1.2.13
   D-erythrose 4-phosphate(2-) + glycerone phosphate <=> sedoheptulose 1,7-bisphosphate(4-)  (intracellular)
   Genes: Closa_0465 or Closa_0607 or Closa_1232 or Closa_3033 or Closa_3967
   KEGG R01829

21. ATP:3-phospho-D-glycerate 1-phosphotransferase, EC 2.7.2.3
   3-phosphonato-D-glyceroyl phosphate(4-) + ADP <=> 3-phospho-D-glycerate + ATP  (intracellular)
   Genes: Closa_0830 or MetaCyc_GHTP_876_MONOMER
   KEGG R01512

Genes: Closa_0465, Closa_0607, Closa_1232, Closa_3033, Closa_3967, MetaCyc_GHTP_488_MONOMER, Closa_0829, MetaCyc_GHTP_875_MONOMER, Closa_0831, MetaCyc_GHTP_877_MONOMER, Closa_0685, Closa_0173, Closa_0608, Closa_1090, Closa_2274, MetaCyc_GHTP_722_MONOMER, Closa_0830, MetaCyc_GHTP_876_MONOMER, Closa_2199, MetaCyc_GHTP_2259_MONOMER, Closa_0051, Closa_0052, Closa_0072, Closa_4115, Closa_4116, MetaCyc_GHTP_62_MONOMER, MetaCyc_GHTP_63_MONOMER, MetaCyc_GHTP_83_MONOMER, MetaCyc_GHTP_4199_MONOMER, MetaCyc_GHTP_4200_MONOMER, Closa_3892, MetaCyc_GHTP_3971_MONOMER, Closa_2118, MetaCyc_GHTP_2177_MONOMER, Closa_1261, Closa_2622, Closa_0915, MetaCyc_GHTP_961_MONOMER, Closa_2356, MetaCyc_GHTP_3151_MONOMER